PWY-8443 in an organism or community that the file does not name
Subsystem of agita_genomic (mishakula-group/Dechloromonas_agitata_GSM), a genome-scale metabolic model of an organism or community that the file does not name. It holds 8 reactions and 2 genes.

- L-Serine-c0 => Pyruvate-c0 + NH3-c0 in the cytosol. L-serine ammonia-lyase (EC 4.3.1.19, 4.2.1.16), encoded by NZ_KI912532_1_993246_991717. KEGG R00220, R00223; MetaNetX MNXR104339.
- L-Alanine-c0 <=> D-Alanine-c0 in the cytosol. alanine racemase (EC 5.1.1.10, 5.1.1.1), encoded by NZ_KI912532_1_2564372_2565454. KEGG R00401; MetaNetX MNXR95693.
- L-Glutamine-c0 <=> D-Glutamine in the cytosol. glutamine racemase (EC 5.1.1.10, 5.1.1.1), encoded by NZ_KI912532_1_2564372_2565454. KEGG R00579; MetaNetX MNXR106589.
- L-Serine-c0 <=> D-Serine-c0 in the cytosol. serine racemase (EC 5.1.1.10, 5.1.1.1), encoded by NZ_KI912532_1_2564372_2565454. KEGG R00589; MetaNetX MNXR104348.
- Ornithine-c0 <=> D-Ornithine-c0 in the cytosol. ornithine racemase (EC 5.1.1.10, 5.1.1.1), encoded by NZ_KI912532_1_2564372_2565454. KEGG R00672; MetaNetX MNXR106636.
- L-Cysteine-c0 <=> D-Cysteine-c0 in the cytosol. 2-Amino-3-mercaptopropionic acid racemase (EC 5.1.1.10, 5.1.1.1), encoded by NZ_KI912532_1_2564372_2565454. KEGG R00903; MetaNetX MNXR106740.
- L-Threonine-c0 => NH3-c0 + 2-Oxobutyrate-c0 in the cytosol. L-threonine ammonia-lyase (2-oxobutanoate-forming) (EC 4.3.1.19, 4.2.1.16), encoded by NZ_KI912532_1_993246_991717. KEGG R00996; MetaNetX MNXR104714.
- L-Amino acid <=> D-Amino acid in the cytosol. amino-acid racemase (EC 5.1.1.10, 5.1.1.1), encoded by NZ_KI912532_1_2564372_2565454. KEGG R01265; MetaNetX MNXR106895.